Path2Models BMID000000140404: Steroid hormone biosynthesis
Organism: Rattus norvegicus
96 reactions and 57 genes.
The model assigns no subsystems; reactions are grouped by the KEGG pathway of their KEGG reaction, so a group may be only a fragment of its pathway. Arrows are two-way because the pipeline did not curate directions.

1. Cholesterol-sulfate sulfohydrolase (MNXR32435_i), EC 3.1.6.2
   H2O + cholesterol sulfate <=> H(+) + cholesterol + sulfate  (intracellular)
   Genes: Sts

2. 3'-phosphoadenylyl-sulfate:cholesterol sulfotransferase (MNXR30888_i), EC 2.8.2.14, 2.8.2.15, 2.8.2.2
   H(+) + adenosine 3',5'-bisphosphate + cholesterol sulfate <=> cholesterol + 3'-phosphoadenosine-5'-phosphosulfate  (intracellular)
   Genes: Sult2b1

3. R02723 (MNXR59392_i), EC 1.14.15.6
   cholesterol + dioxygen + 2 reduced adrenal ferredoxin <=> 2 oxidized adrenodoxin + H2O + (22R)-22-hydroxycholesterol  (intracellular)
   Genes: Cyp11a1

4. 22beta-Hydroxycholesterol:oxygen oxidoreductase (side-chain-cleaving) (MNXR59723_i), EC 1.14.15.6
   dioxygen + 2 reduced adrenal ferredoxin + (22R)-22-hydroxycholesterol <=> 2 oxidized adrenodoxin + (20R,22R)-20,22-dihydroxycholesterol + H2O  (intracellular)
   Genes: Cyp11a1

5. Cholesterol:oxygen oxidoreductase (side-chain-cleaving) (MNXR59255_i), EC 1.14.15.6
   2 H(+) + cholesterol + dioxygen + 2 reduced adrenal ferredoxin <=> 2 oxidized adrenodoxin + H2O + 20-hydroxycholesterol  (intracellular)
   Genes: Cyp11a1

6. 20alpha-Hydroxycholesterol:oxygen oxidoreductase (side-chain-cleaving) (MNXR15804_i), EC 1.14.15.6
   2 H(+) + 20-hydroxycholesterol + dioxygen + 2 reduced adrenal ferredoxin <=> 2 oxidized adrenodoxin + (20R,22R)-20,22-dihydroxycholesterol + H2O  (intracellular)
   Genes: Cyp11a1

7. 17alpha,20alpha-Dihydroxycholesterol:oxygen oxidoreductase (side-chain-cleaving) (MNXR15753_i), EC 1.14.15.6
   4 H(+) + 2 dioxygen + (20R)-17alpha,20-dihydroxycholesterol + 4 reduced adrenal ferredoxin <=> 4 oxidized adrenodoxin + 3 H2O + 17alpha-hydroxypregnenolone + 4-methylpentanal  (intracellular)
   Genes: Cyp11a1

8. 20alpha,22beta-Dihydroxycholesterol,ferredoxin:oxygen oxidoreductase (side-chain-cleaving) (MNXR59566_i), EC 1.14.15.6
   (20R,22R)-20,22-dihydroxycholesterol + dioxygen + 2 reduced adrenal ferredoxin <=> 2 oxidized adrenodoxin + 2 H2O + pregnenolone + 4-methylpentanal  (intracellular)
   Genes: Cyp11a1

9. Corticosterone,reduced-adrenal-ferredoxin:oxygen oxidoreductase (18-hydroxylating) (MNXR15294_i), EC 1.14.15.4, 1.14.15.5
   dioxygen + reduced adrenal ferredoxin + corticosterone <=> oxidized adrenodoxin + 18-hydroxycorticosterone + H2O  (intracellular)
   Genes: Cyp11b1

10. Androstenedione,reduced-adrenal-ferredoxin:oxygen oxidoreductase (11-hydroxylating) (MNXR15130_i), EC 1.14.15.4
   oxidized adrenodoxin + H2O + 11beta-hydroxyandrost-4-ene-3,17-dione <=> androstenedione + dioxygen + reduced adrenal ferredoxin  (intracellular)
   Genes: Cyp11b2 or Cyp11b3 or Cyp11b1

11. R03263 (MNXR59468_i), EC 1.14.15.4, 1.14.15.5
   H(+) + 18-hydroxycorticosterone + dioxygen + reduced adrenal ferredoxin <=> oxidized adrenodoxin + aldosterone + 2 H2O  (intracellular)
   Genes: Cyp11b1

12. 11beta,21-Dihydroxy-3,20-oxo-5beta-pregnan-18-al:NADP+ delta4-oxidoreductase (MNXR6235_i), EC 1.3.1.3, 1.3.99.6
   H(+) + aldosterone + NADPH <=> 11beta,21-Dihydroxy-3,20-oxo-5beta-pregnan-18-al + NADP(+)  (intracellular)
   Genes: Akr1d1

13. Estradiol-17beta:NADP+ 17-oxidoreductase (MNXR3028_i), EC 1.1.1.51, 1.1.1.62
   H(+) + estrone + NADPH <=> 17beta-estradiol + NADP(+)  (intracellular)
   Genes: Hsd17b6 or Hsd17b1 or Hsd17b6 or Hsd17b7 or Hsd17b8 or Hsd17b2 or Hsd17b12

14. Estradiol-17beta:NAD+ 17-oxidoreductase (MNXR3033_i), EC 1.1.1.51, 1.1.1.62
   H(+) + NADH(2-) + estrone <=> 17beta-estradiol + NAD(+)  (intracellular)
   Genes: Hsd17b6 or Hsd17b1 or Hsd17b6 or Hsd17b7 or Hsd17b8 or Hsd17b2 or Hsd17b12

15. R03089 (MNXR6102_i), EC 1.14.14.1
   H2O + estriol + NADP(+) <=> H(+) + 17beta-estradiol + dioxygen + NADPH  (intracellular)
   Genes: Cyp1a1

16. R03088 (MNXR5516_i), EC 1.14.14.1
   H2O + 2-hydroxy-17beta-estradiol + NAD(+) <=> H(+) + NADH(2-) + 17beta-estradiol + dioxygen  (intracellular)
   Genes: Cyp1b1

17. R03090 (MNXR4021_i), EC 1.14.14.1
   H2O + 2-hydroxy-17beta-estradiol + NADP(+) <=> H(+) + 17beta-estradiol + dioxygen + NADPH  (intracellular)
   Genes: Cyp1b1

18. UDPglucuronate beta-D-glucuronosyltransferase(acceptor-unspecific) (MNXR56021_i), EC 2.4.1.17
   H(+) + UDP + 17alpha-estradiol 3-glucosiduronate <=> 17beta-estradiol + UDP-alpha-D-glucuronate(3-)  (intracellular)
   Genes: Ugt1a6a or Ugt1a7c or Ugt1a1 or Ugt2b or Ugt2b15 or Ugt2b1 or Ugt2b7 or Ugt2a3 or Ugt2b37 or Ugt1a8 or Ugt2b34 or Ugt1a2 or Ugt1a3 or Ugt1a9 or Ugt2b34l1 or Ugt1a5 or Ugt2a1 or Ugt2b35

19. 19-oxotestosterone,reduced-flavoprotein:oxygen oxidoreductase (aromatizing, formate-forming) (MNXR24682_i), EC 1.14.14.1
   H2O + an oxidized flavoprotein + 17beta-estradiol + formate <=> a reduced flavoprotein + 19-oxo-testosterone + dioxygen  (intracellular)
   Genes: Cyp19a1

20. androstenedione,reduced-flavoprotein:oxygen 19-oxidoreductase (MNXR38046_i), EC 1.14.14.1
   H2O + an oxidized flavoprotein + 19-hydroxyandrost-4-ene-3,17-dione <=> a reduced flavoprotein + androstenedione + dioxygen  (intracellular)
   Genes: Cyp19a1

21. testosterone,reduced-flavoprotein:oxygen 19-oxidoreductase (MNXR24680_i), EC 1.14.14.1
   H2O + an oxidized flavoprotein + 19-hydroxytestosterone <=> a reduced flavoprotein + testosterone + dioxygen  (intracellular)
   Genes: Cyp19a1

22. 19-hydroxyandrostenedione,reduced-flavoprotein:oxygen 19-oxidoreductase (MNXR38047_i), EC 1.14.14.1
   2 H2O + an oxidized flavoprotein + 3,17-dioxoandrost-4-en-19-al <=> a reduced flavoprotein + dioxygen + 19-hydroxyandrost-4-ene-3,17-dione  (intracellular)
   Genes: Cyp19a1

23. 19-oxoandrostenedione,reduced-flavoprotein:oxygen oxidoreductase (aromatizing, formate-forming) (MNXR24679_i), EC 1.14.14.1
   H2O + an oxidized flavoprotein + estrone + formate <=> a reduced flavoprotein + 3,17-dioxoandrost-4-en-19-al + dioxygen  (intracellular)
   Genes: Cyp19a1

24. 19-hydroxytestosterone,reduced-flavoprotein:oxygen 19-oxidoreductase (MNXR24681_i), EC 1.14.14.1
   2 H2O + an oxidized flavoprotein + 19-oxo-testosterone <=> a reduced flavoprotein + 19-hydroxytestosterone + dioxygen  (intracellular)
   Genes: Cyp19a1

25. 20alpha-Hydroxycholesterol,hydrogen-donor:oxygen oxidoreductase (17-alpha-hydroxylating) (MNXR15803_i), EC 1.14.99.9
   H2O + (20R)-17alpha,20-dihydroxycholesterol + NADP(+) <=> H(+) + 20-hydroxycholesterol + dioxygen + NADPH  (intracellular)
   Genes: Cyp17a1

26. Pregnenolone,hydrogen-donor:oxygen oxidoreductase (21-hydroxylating) (MNXR59531_i), EC 1.14.99.10
   H2O + 21-hydroxypregnenolone + an oxidized electron acceptor <=> AH2 + pregnenolone + dioxygen  (intracellular)
   Genes: Cyp21a1

27. Pregnenolone,hydrogen-donor:oxygen oxidoreductase (17-alpha-hydroxylating) (MNXR59530_i), EC 1.14.99.9
   H2O + 17alpha-hydroxypregnenolone + an oxidized electron acceptor <=> AH2 + pregnenolone + dioxygen  (intracellular)
   Genes: Cyp17a1

28. Progesterone,hydrogen-donor:oxygen oxidoreductase (21-hydroxylating) (MNXR59345_i), EC 1.14.99.10
   H2O + 11-deoxycorticosterone + an oxidized electron acceptor <=> AH2 + progesterone + dioxygen  (intracellular)
   Genes: Cyp21a1

29. 11beta-Hydroxyprogesterone,hydrogen-donor:oxygen oxidoreductase (21-hydroxylating) (MNXR59548_i), EC 1.14.99.10
   H2O + corticosterone + an oxidized electron acceptor <=> AH2 + 11beta-hydroxyprogesterone + dioxygen  (intracellular)
   Genes: Cyp21a1

30. Progesterone,hydrogen-donor:oxygen oxidoreductase (17-alpha-hydroxylating) (MNXR59343_i), EC 1.14.99.9
   H2O + 17alpha-hydroxyprogesterone + an oxidized electron acceptor <=> AH2 + progesterone + dioxygen  (intracellular)
   Genes: Cyp17a1

31. 21-Deoxycortisol,hydrogen-donor:oxygen oxidoreductase (21-hydroxylating) (MNXR59410_i), EC 1.14.99.10
   H2O + cortisol + an oxidized electron acceptor <=> AH2 + 21-Deoxycortisol + dioxygen  (intracellular)
   Genes: Cyp21a1

32. 17alpha-Hydroxyprogesterone,hydrogen-donor:oxygen oxidoreductase (21-hydroxylating) (MNXR59476_i), EC 1.14.99.10
   AH2 + 17alpha-hydroxyprogesterone + dioxygen <=> 11-deoxycortisol + H2O + an oxidized electron acceptor  (intracellular)
   Genes: Cyp21a1

33. Steroid,hydrogen-donor:oxygen oxidoreductase (17-alpha-hydroxylating) (MNXR59722_i), EC 1.14.99.9
   H2O + 21-Deoxycortisol + an oxidized electron acceptor <=> AH2 + 11beta-hydroxyprogesterone + dioxygen  (intracellular)
   Genes: Cyp17a1

34. 17beta-Hydroxyandrostan-3-one:(acceptor) delta4-oxidoreductase (MNXR57764_i), EC 1.3.99.5
   17beta-hydroxy-5alpha-androstan-3-one + an oxidized electron acceptor <=> AH2 + testosterone  (intracellular)
   Genes: Srd5a1 or Srd5a3 or Srd5a2

35. 17alpha-hydroxyprogesterone,hydrogen-donor:oxygen oxidoreductase (side-chain-cleaving, acetate-formig) (MNXR60838_i), EC 1.14.99.9
   H2O + androstenedione + acetate + an oxidized electron acceptor <=> AH2 + 17alpha-hydroxyprogesterone + dioxygen  (intracellular)
   Genes: Cyp17a1

36. 17alpha-hydroxypregnenolone,hydrogen-donor:oxygen oxidoreductase (side-chain-cleaving, acetate-formig) (MNXR60837_i), EC 1.14.99.9
   H2O + acetate + dehydroepiandrosterone + an oxidized electron acceptor <=> AH2 + dioxygen + 17alpha-hydroxypregnenolone  (intracellular)
   Genes: Cyp17a1

37. 5beta-Pregnane-3,20-dione:(acceptor) delta4-oxidoreductase (MNXR59347_i), EC 1.3.99.6
   AH2 + progesterone <=> 5beta-pregnane-3,20-dione + an oxidized electron acceptor  (intracellular)
   Genes: Akr1d1

38. 3-Oxo-5beta-steroid:NADP+ delta4-oxidoreductase (MNXR12708_i), EC 1.3.1.-, 1.3.1.3, 1.3.99.6
   H(+) + progesterone + NADPH <=> 5beta-pregnane-3,20-dione + NADP(+)  (intracellular)
   Genes: Akr1d1

39. pregnenolone,NADPH:oxygen oxidoreductase (7alpha-hydroxylating) (MNXR18516_i), EC 1.14.13.100
   H(+) + pregnenolone + dioxygen + NADPH <=> 7alpha-Hydroxypregnenolone + H2O + NADP(+)  (intracellular)
   Genes: Cyp7b1

40. R03408 (MNXR5502_i), EC 1.1.1.147, 1.14.14.1
   H2O + 16alpha-hydroxydehydroepiandrosterone + NADP(+) <=> H(+) + dehydroepiandrosterone + dioxygen + NADPH  (intracellular)
   Genes: Cyp3a23-3a1 or Cyp3a9 or Cyp1a1 or Cyp3a18 or Cyp3a23-3a1 or Cyp3a2

41. 3'-phosphoadenylylsulfate:alcohol sulfotransferase (MNXR1558_i), EC 2.8.2.14, 2.8.2.15, 2.8.2.2, 2.8.2.4
   H(+) + adenosine 3',5'-bisphosphate + 3beta-hydroxyandrost-5-en-17-one 3-sulfate <=> dehydroepiandrosterone + 3'-phosphoadenosine-5'-phosphosulfate  (intracellular)
   Genes: Sult2b1

42. 3beta-Hydroxyandrost-5-en-17-one 3-sulfate sulfohydrolase (MNXR4940_i), EC 3.1.6.2
   H2O + 3beta-hydroxyandrost-5-en-17-one 3-sulfate <=> H(+) + dehydroepiandrosterone + sulfate  (intracellular)
   Genes: Sts

43. 3beta-Hydroxyandrost-5-en-17-one:NAD+ 3-oxidoreductase/delta5-delta-4 isomerase (MNXR3038_i), EC 1.1.1.145, 5.3.3.1
   H(+) + NADH(2-) + androstenedione <=> dehydroepiandrosterone + NAD(+)  (intracellular)
   Genes: 100911116 or 100911154 or Hsd3b5 or Hsd3b2 or Hsd3b1 or Hsd3b3

44. 3beta-hydroxyandrost-5-en-17-one,NADPH:oxygen oxidoreductase (7alpha-hydroxylating) (MNXR34768_i), EC 1.14.13.17, 1.14.13.60
   H2O + NADP(+) + 7alpha-Hydroxydehydroepiandrosterone <=> H(+) + dehydroepiandrosterone + dioxygen + NADPH  (intracellular)
   Genes: Cyp7a1

45. 17alpha-Hydroxypregnenolone acetaldehyde-lyase (MNXR13029_i), EC 4.1.2.30
   dehydroepiandrosterone + acetaldehyde <=> 17alpha-hydroxypregnenolone  (intracellular)
   Genes: Cyp17a1

46. 17alpha-Hydroxypregnenolone:NAD+ 3-oxidoreductase (MNXR3039_i), EC 1.1.1.145, 5.3.3.1
   H(+) + NADH(2-) + 17alpha-hydroxyprogesterone <=> 17alpha-hydroxypregnenolone + NAD(+)  (intracellular)
   Genes: 100911116 or 100911154 or Hsd3b5 or Hsd3b2 or Hsd3b1 or Hsd3b3

47. 17alpha-Hydroxypregnenolone,hydrogen-donor:oxygen oxidoreductase (21-hydroxylating) (MNXR15752_i), EC 1.14.99.10
   H2O + 17alpha,21-dihydroxypregnenolone + NADP(+) <=> H(+) + dioxygen + 17alpha-hydroxypregnenolone + NADPH  (intracellular)
   Genes: Cyp21a1

48. 17alpha,21-dihydroxypregnenolone:oxygen oxidoreductase (11-hydroxylating) (MNXR15801_i), EC 1.14.15.4
   reduced ferredoxin + 17alpha,21-dihydroxypregnenolone + dioxygen <=> oxidized ferredoxin + H2O + 11beta,17alpha,21-Trihydroxypregnenolone  (intracellular)
   Genes: Cyp11b2 or Cyp11b3 or Cyp11b1

49. Cortisol delta5-delat4-isomerase (MNXR15171_i), EC 1.1.1.145, 5.3.3.1
   H(+) + NADH(2-) + cortisol <=> 11beta,17alpha,21-Trihydroxypregnenolone + NAD(+)  (intracellular)
   Genes: 100911116 or 100911154 or Hsd3b5 or Hsd3b2 or Hsd3b1 or Hsd3b3

50. 21-Hydroxypregnenolone:NAD+ 3-oxidoreductase (MNXR6029_i), EC 1.1.1.145, 5.3.3.1
   H(+) + NADH(2-) + 11-deoxycorticosterone <=> 21-hydroxypregnenolone + NAD(+)  (intracellular)
   Genes: 100911116 or 100911154 or Hsd3b5 or Hsd3b2 or Hsd3b1 or Hsd3b3

51. Pregnenolone:NAD+ 3-oxidoreductase (MNXR3037_i), EC 1.1.1.145, 1.1.1.51, 5.3.3.1
   H(+) + NADH(2-) + progesterone <=> pregnenolone + NAD(+)  (intracellular)
   Genes: 100911116 or 100911154 or Hsd3b5 or Hsd3b2 or Hsd3b1 or Hsd3b3

52. 11-Deoxycortisol delta5-delat4-isomerase (MNXR15800_i), EC 1.1.1.145, 5.3.3.1
   H(+) + NADH(2-) + 11-deoxycortisol <=> 17alpha,21-dihydroxypregnenolone + NAD(+)  (intracellular)
   Genes: 100911116 or 100911154 or Hsd3b5 or Hsd3b2 or Hsd3b1 or Hsd3b3

53. 16alpha-Hydroxyandrost-4-ene-3,17-dione delta5-delat4-isomerase (MNXR5536_i), EC 1.1.1.145, 5.3.3.1
   H(+) + NADH(2-) + 16alpha-hydroxyandrost-4-ene-3,17-dione <=> 16alpha-hydroxydehydroepiandrosterone + NAD(+)  (intracellular)
   Genes: 100911116 or 100911154 or Hsd3b5 or Hsd3b2 or Hsd3b1 or Hsd3b3

54. Testosterone delta5-delat4-isomerase (MNXR5771_i), EC 1.1.1.145, 5.3.3.1
   H(+) + NADH(2-) + testosterone <=> androst-5-ene-3beta,17beta-diol + NAD(+)  (intracellular)
   Genes: 100911116 or 100911154 or Hsd3b5 or Hsd3b2 or Hsd3b1 or Hsd3b3

55. 20alpha-Hydroxy-4-pregnen-3-one:NAD+ 20-oxidoreductase (MNXR14985_i), EC 1.1.1.149
   H(+) + NADH(2-) + progesterone <=> (20S)-20-hydroxypregn-4-en-3-one + NAD(+)  (intracellular)
   Genes: Akr1c3

56. 20alpha-Hydroxy-4-pregnen-3-one:NADP+ 20-oxidoreductase (MNXR605_i), EC 1.1.1.149
   H(+) + progesterone + NADPH <=> (20S)-20-hydroxypregn-4-en-3-one + NADP(+)  (intracellular)
   Genes: Akr1c3

57. 5alpha-Dihydrodeoxycorticosterone:NADP+ 5-oxidoreductase (MNXR18521_i), EC 1.3.1.30
   H(+) + NADPH + 11-deoxycorticosterone <=> NADP(+) + 5alpha-Dihydrodeoxycorticosterone  (intracellular)
   Genes: Srd5a1 or Srd5a3 or Srd5a2

58. Corticosterone:NADP+ 11-oxidoreductase (MNXR5957_i), EC 1.1.1.-, 1.1.1.146
   H(+) + 11-Dehydrocorticosterone + NADPH <=> NADP(+) + corticosterone  (intracellular)
   Genes: Hsd11b1

59. 11-deoxycorticosterone,reduced ferredoxin:oxygen oxidoreductase (11-hydroxylating) (MNXR15464_i), EC 1.14.15.4
   reduced ferredoxin + dioxygen + 11-deoxycorticosterone <=> oxidized ferredoxin + H2O + corticosterone  (intracellular)
   Genes: Cyp11b2 or Cyp11b3 or Cyp11b1

60. Corticosterone:NAD+ 11-oxidoreductase (MNXR6129_i), EC 1.1.1.-, 1.1.1.146
   H(+) + NADH(2-) + 11-Dehydrocorticosterone <=> NAD(+) + corticosterone  (intracellular)
   Genes: Hsd11b2

61. 11beta,17beta-dihydroxy-4-androsten-3-one:NAD+ 17-oxidoreductase (MNXR18518_i), EC 1.1.1.62
   H(+) + NADH(2-) + 11beta-hydroxyandrost-4-ene-3,17-dione <=> 11beta,17beta-Dihydroxy-4-androsten-3-one + NAD(+)  (intracellular)
   Genes: Hsd17b6 or Hsd17b1 or Hsd17b6 or Hsd17b7 or Hsd17b8 or Hsd17b2 or Hsd17b12

62. 11beta,17beta-dihydroxy-4-androsten-3-one:NADP+ 17-oxidoreductase (MNXR18530_i), EC 1.1.1.62
   H(+) + 11beta-hydroxyandrost-4-ene-3,17-dione + NADPH <=> NADP(+) + 11beta,17beta-Dihydroxy-4-androsten-3-one  (intracellular)
   Genes: Hsd17b6 or Hsd17b1 or Hsd17b6 or Hsd17b7 or Hsd17b8 or Hsd17b2 or Hsd17b12

63. Tetrahydrocorticosterone:NADP+ 11-oxidoreductase (MNXR6189_i), EC 1.1.1.146
   H(+) + 3alpha,21-Dihydroxy-5beta-pregnane-11,20-dione + NADPH <=> Tetrahydrocorticosterone + NADP(+)  (intracellular)
   Genes: Hsd11b1

64. 5alpha-pregnane-3,20-dione:NADP+ 5-oxidoreductase (MNXR7240_i), EC 1.3.1.22, 1.3.1.30
   H(+) + progesterone + NADPH <=> 5alpha-pregnane-3,20-dione + NADP(+)  (intracellular)
   Genes: Srd5a1 or Srd5a3 or Srd5a2

65. 5alpha-pregnan-20alpha-ol-3-one:NADP+ 20-oxidoreductase (MNXR18522_i), EC 1.1.1.149
   H(+) + 5alpha-pregnane-3,20-dione + NADPH <=> NADP(+) + 5alpha-Pregnan-20alpha-ol-3-one  (intracellular)
   Genes: Akr1c3

66. 11beta,17alpha,21-Trihydroxy-5beta-pregnane-3,20-dione:NADP+ delta4-oxidoreductase (MNXR6241_i), EC 1.3.1.3
   H(+) + cortisol + NADPH <=> 11beta,17alpha,21-Trihydroxy-5beta-pregnane-3,20-dione + NADP(+)  (intracellular)
   Genes: Akr1d1

67. 17alpha,21-dihydroxy-5beta-pregnane-3,11,20-trione:NADP+ delta4-oxidoreductase (MNXR5422_i), EC 1.3.1.3
   H(+) + NADPH + cortisone <=> 17,21-dihydroxy-5beta-pregnane-3,11,20-trione + NADP(+)  (intracellular)
   Genes: Akr1d1

68. Cortisol:NADP+ 11-oxidoreductase (MNXR3026_i), EC 1.1.1.-, 1.1.1.146
   H(+) + NADPH + cortisone <=> NADP(+) + cortisol  (intracellular)
   Genes: Hsd11b1

69. steroid,reduced ferredoxin:oxygen oxidoreductase (11-hydroxylating) (MNXR15172_i), EC 1.14.15.4
   oxidized ferredoxin + H2O + cortisol <=> 11-deoxycortisol + reduced ferredoxin + dioxygen  (intracellular)
   Genes: Cyp11b2 or Cyp11b3 or Cyp11b1

70. progesterone,reduced ferredoxin:oxygen oxidoreductase (11-hydroxylating) (MNXR14991_i), EC 1.14.15.4
   reduced ferredoxin + progesterone + dioxygen <=> oxidized ferredoxin + H2O + 11beta-hydroxyprogesterone  (intracellular)
   Genes: Cyp11b2 or Cyp11b3 or Cyp11b1

71. steroid,reduced-adrenal-ferredoxin:oxygen oxidoreductase (11-hydroxylating) (MNXR15311_i), EC 1.14.15.4
   reduced ferredoxin + 17alpha-hydroxyprogesterone + dioxygen <=> oxidized ferredoxin + H2O + 21-Deoxycortisol  (intracellular)
   Genes: Cyp11b2 or Cyp11b3 or Cyp11b1

72. R02356 (MNXR6187_i), EC 1.14.14.1
   H2O + 16alpha-hydroxyestrone + NADP(+) <=> H(+) + estrone + dioxygen + NADPH  (intracellular)
   Genes: Cyp3a23-3a1 or Cyp3a9 or Cyp1a1 or Cyp3a18 or Cyp3a23-3a1 or Cyp3a2

73. UDPglucuronate beta-D-glucuronosyltransferase(acceptor-unspecific) (MNXR56015_i), EC 2.4.1.17
   UDP + estrone glucuronide <=> estrone + UDP-alpha-D-glucuronate(3-)  (intracellular)
   Genes: Ugt1a6a or Ugt1a7c or Ugt1a1 or Ugt2b or Ugt2b15 or Ugt2b1 or Ugt2b7 or Ugt2a3 or Ugt2b37 or Ugt1a8 or Ugt2b34 or Ugt1a2 or Ugt1a3 or Ugt1a9 or Ugt2b34l1 or Ugt1a5 or Ugt2a1 or Ugt2b35

74. R02354 (MNXR5686_i), EC 1.14.14.1
   H2O + 2-hydroxyestrone + NAD(+) <=> H(+) + NADH(2-) + estrone + dioxygen  (intracellular)
   Genes: Cyp1a1

75. R02355 (MNXR5982_i), EC 1.14.14.1
   H2O + 2-hydroxyestrone + NADP(+) <=> H(+) + estrone + dioxygen + NADPH  (intracellular)
   Genes: Cyp1a1

76. 3'-Phosphoadenylylsulfate:estrone 3-sulfotransferase (MNXR1918_i), EC 2.8.2.15, 2.8.2.4
   H(+) + estrone 3-sulfate + adenosine 3',5'-bisphosphate <=> estrone + 3'-phosphoadenosine-5'-phosphosulfate  (intracellular)
   Genes: Sult1e1

77. 3'-phosphoadenylyl-sulfate:pregnenolone sulfotransferase (MNXR55856_i), EC 2.8.2.14, 2.8.2.15, 2.8.2.2
   H(+) + pregnenolone sulfate + adenosine 3',5'-bisphosphate <=> pregnenolone + 3'-phosphoadenosine-5'-phosphosulfate  (intracellular)
   Genes: Sult2b1

78. Pregnenolone-sulfate sulfohydrolase (MNXR55923_i), EC 3.1.6.2
   H2O + pregnenolone sulfate <=> H(+) + pregnenolone + sulfate  (intracellular)
   Genes: Sts

79. Cortisol:NAD+ 11-oxidoreductase (MNXR3027_i), EC 1.1.1.-, 1.1.1.146
   H(+) + NADH(2-) + cortisone <=> cortisol + NAD(+)  (intracellular)
   Genes: Hsd11b2 or Hsd11b1

80. Testosterone:NAD+ 17-oxidoreductase (MNXR3029_i), EC 1.1.1.239, 1.1.1.51, 1.1.1.62, 1.1.1.63
   H(+) + NADH(2-) + androstenedione <=> testosterone + NAD(+)  (intracellular)
   Genes: Hsd17b6 or Hsd17b6 or Hsd17b8 or Hsd17b2 or Hsd17b3

81. Estriol:NAD+ 17-oxidoreductase (MNXR5586_i), EC 1.1.1.62
   H(+) + NADH(2-) + 16alpha-hydroxyestrone <=> estriol + NAD(+)  (intracellular)
   Genes: Hsd17b6 or Hsd17b1 or Hsd17b6 or Hsd17b7 or Hsd17b8 or Hsd17b2 or Hsd17b12

82. UDPglucuronate beta-D-glucuronosyltransferase(acceptor-unspecific) (MNXR56023_i), EC 2.4.1.17
   UDP + 16-Glucuronide-estriol <=> estriol + UDP-alpha-D-glucuronate(3-)  (intracellular)
   Genes: Ugt1a6a or Ugt1a7c or Ugt1a1 or Ugt2b or Ugt2b15 or Ugt2b1 or Ugt2b7 or Ugt2a3 or Ugt2b37 or Ugt1a8 or Ugt2b34 or Ugt1a2 or Ugt1a3 or Ugt1a9 or Ugt2b34l1 or Ugt1a5 or Ugt2a1 or Ugt2b35

83. Estriol:NADP+ 17-oxidoreductase (MNXR5485_i), EC 1.1.1.62
   H(+) + 16alpha-hydroxyestrone + NADPH <=> estriol + NADP(+)  (intracellular)
   Genes: Hsd17b6 or Hsd17b1 or Hsd17b6 or Hsd17b7 or Hsd17b8 or Hsd17b2 or Hsd17b12

84. Testosterone:NADP+ 17-oxidoreductase (MNXR3030_i), EC 1.1.1.239, 1.1.1.51, 1.1.1.62, 1.1.1.63, 1.1.1.64
   H(+) + androstenedione + NADPH <=> testosterone + NADP(+)  (intracellular)
   Genes: Hsd17b3 or Hsd17b6 or Hsd17b6 or Hsd17b8 or Hsd17b2

85. 11beta-Hydroxyandrost-4-ene-3,17-dione:NADP+ 11-oxidoreductase (MNXR5620_i), EC 1.1.1.146
   H(+) + Adrenosterone + NADPH <=> 11beta-hydroxyandrost-4-ene-3,17-dione + NADP(+)  (intracellular)
   Genes: Hsd11b1

86. 5beta-androstane-3,17-dione:NADP+ 4,5-oxidoreductase (MNXR4901_i), EC 1.3.1.3, 1.3.99.5
   H(+) + androstenedione + NADPH <=> 5beta-androstane-3,17-dione + NADP(+)  (intracellular)
   Genes: Akr1d1

87. 5alpha-Androstane-3,17-dione + NADP+ <=> Androstenedione + NADPH + H+ (R10242_i), EC 1.3.1.22
   5alpha-androstane-3,17-dione + NADP(+) <=> androstenedione + NADPH + H(+)  (intracellular)
   Genes: Srd5a1 or Srd5a3 or Srd5a2

88. 5beta-dihydrotestosterone:NADP+ 4,5-oxidoreductase (MNXR4902_i), EC 1.3.1.22, 1.3.1.3, 1.3.1.30, 1.3.99.5
   H(+) + testosterone + NADPH <=> NADP(+) + 17beta-hydroxy-5alpha-androstan-3-one  (intracellular)
   Genes: Akr1d1

89. 17alpha,20alpha-Dihydroxypregn-4-en-3-one:NADP+ 20-oxidoreductase (MNXR26365_i), EC 1.1.1.149, 1.1.1.53
   H(+) + 17alpha-hydroxyprogesterone + NADPH <=> 17,20-dihydroxypregn-4-en-3-one + NADP(+)  (intracellular)
   Genes: Akr1c3

90. 17beta-hydroxysteroid UDP-glucuronosyltransferase (MNXR56018_i), EC 2.4.1.17
   UDP + testosterone glucuronide <=> testosterone + UDP-alpha-D-glucuronate(3-)  (intracellular)
   Genes: Ugt1a6a or Ugt1a7c or Ugt1a1 or Ugt2b or Ugt2b15 or Ugt2b1 or Ugt2b7 or Ugt2a3 or Ugt2b37 or Ugt1a8 or Ugt2b34 or Ugt1a2 or Ugt1a3 or Ugt1a9 or Ugt2b34l1 or Ugt1a5 or Ugt2a1 or Ugt2b35

91. UDPglucuronate beta-D-glucuronosyltransferase(acceptor-unspecific) (MNXR56022_i), EC 2.4.1.17
   UDP + Etiocholan-3alpha-ol-17-one 3-glucuronide <=> 3alpha-hydroxy-5beta-androstan-17-one + UDP-alpha-D-glucuronate(3-)  (intracellular)
   Genes: Ugt1a6a or Ugt1a7c or Ugt1a1 or Ugt2b or Ugt2b15 or Ugt2b1 or Ugt2b7 or Ugt2a3 or Ugt2b37 or Ugt1a8 or Ugt2b34 or Ugt1a2 or Ugt1a3 or Ugt1a9 or Ugt2b34l1 or Ugt1a5 or Ugt2a1 or Ugt2b35

92. UDPglucuronate beta-D-glucuronosyltransferase(acceptor-unspecific) (MNXR56017_i), EC 2.4.1.17
   UDP + androsterone glucuronide <=> UDP-alpha-D-glucuronate(3-) + androsterone  (intracellular)
   Genes: Ugt1a6a or Ugt1a7c or Ugt1a1 or Ugt2b or Ugt2b15 or Ugt2b1 or Ugt2b7 or Ugt2a3 or Ugt2b37 or Ugt1a8 or Ugt2b34 or Ugt1a2 or Ugt1a3 or Ugt1a9 or Ugt2b34l1 or Ugt1a5 or Ugt2a1 or Ugt2b35

93. UDPglucuronate beta-D-glucuronosyltransferase(acceptor-unspecific) (MNXR59631_i), EC 2.4.1.17
   2-methoxyestrone + UDP-alpha-D-glucuronate(3-) <=> H(+) + UDP + 2-Methoxyestrone 3-glucuronide  (intracellular)
   Genes: Ugt1a6a or Ugt1a7c or Ugt1a1 or Ugt2b or Ugt2b15 or Ugt2b1 or Ugt2b7 or Ugt2a3 or Ugt2b37 or Ugt1a8 or Ugt2b34 or Ugt1a2 or Ugt1a3 or Ugt1a9 or Ugt2b34l1 or Ugt1a5 or Ugt2a1 or Ugt2b35

94. UDPglucuronate beta-D-glucuronosyltransferase(acceptor-unspecific) (MNXR59632_i), EC 2.4.1.17
   H(+) + UDP + 2-Methoxy-estradiol-17beta 3-glucuronide <=> 2-methoxy-17beta-estradiol + UDP-alpha-D-glucuronate(3-)  (intracellular)
   Genes: Ugt1a6a or Ugt1a7c or Ugt1a1 or Ugt2b or Ugt2b15 or Ugt2b1 or Ugt2b7 or Ugt2a3 or Ugt2b37 or Ugt1a8 or Ugt2b34 or Ugt1a2 or Ugt1a3 or Ugt1a9 or Ugt2b34l1 or Ugt1a5 or Ugt2a1 or Ugt2b35

95. R04764 (MNXR5853_i), EC 2.1.1.6
   H(+) + S-adenosyl-L-homocysteine + 2-methoxy-17beta-estradiol <=> S-adenosyl-L-methionine + 2-hydroxy-17beta-estradiol  (intracellular)
   Genes: Comt

96. S-adenosyl-L-methionine:2-Hydroxyestrone O-methyltransferase (MNXR5514_i), EC 2.1.1.6
   H(+) + S-adenosyl-L-homocysteine + 2-methoxyestrone <=> S-adenosyl-L-methionine + 2-hydroxyestrone  (intracellular)
   Genes: Comt

Genes: Hsd17b6, Hsd17b1, Hsd17b7, Hsd17b8, Hsd17b2, Hsd17b12, Sts, Sult2b1, Cyp11a1, Cyp17a1, Cyp21a1, 100911116, 100911154, Hsd3b5, Hsd3b2, Hsd3b1, Hsd3b3, Cyp7b1, Cyp11b2, Cyp11b3, Cyp11b1, Cyp3a23-3a1, Cyp3a9, Cyp1a1, Cyp3a18, Cyp3a2, Srd5a1, Srd5a3, Srd5a2, Akr1d1, Akr1c3, Hsd11b1, Hsd11b2, Hsd17b3, Ugt1a6a, Ugt1a7c, Ugt1a1, Ugt2b, Ugt2b15, Ugt2b1, Ugt2b7, Ugt2a3, Ugt2b37, Ugt1a8, Ugt2b34, Ugt1a2, Ugt1a3, Ugt1a9, Ugt2b34l1, Ugt1a5, Ugt2a1, Ugt2b35, Cyp19a1, Comt, Cyp1b1, Sult1e1, Cyp7a1